Cecum.out.p_ctg.gfa.seq.fa.len.linear.fa.bin.762 (ParkinsonLab/ChickenGIT_modeling): adenine and adenosine salvage II
Organism: an organism or community that the file does not name
6 reactions and 2 genes.

reaction | equation | compartment | EC | gene rule | PMID
rxn00927_c0: Adenosine ribohydrolase | H2O + Adenosine -> Adenine + D-Ribose | cytosol | 3.2.2.1 | sequence_1_284859_286313 | -
rxn00139_c0: AMP:diphosphate phospho-D-ribosyltransferase | PRPP + Adenine -> PPi + H+ + AMP | cytosol | 2.4.2.7 | sequence_2_1056771_1056250 | -
rxn15162_c0: Adenosine ribohydrolase | H2O + Adenosine <-> Adenine + beta-D-Ribofuranose | cytosol | 3.2.2.1 | sequence_1_284859_286313 | -
rxn00915_c0: GMP:diphosphate 5-phospho-alpha-D-ribosyltransferase | PRPP + Guanine -> PPi + H+ + GMP | cytosol | 2.4.2.7 | sequence_2_1056771_1056250 | -
rxn03039_c0: 1-(5'-Phosphoribosyl)-5-amino-4-imidazolecarboxamide:pyrophosphate phosphoribosyltransferase | PRPP + 5-Amino-4-imidazolecarboxyamide -> PPi + H+ + AICAR | cytosol | 2.4.2.7 | sequence_2_1056771_1056250 | -
rxn12778_c0: adenine phosphoribosyltransferase | PPi + H+ + AICAR <-> PRPP + C04051 | cytosol | 2.4.2.7 | sequence_2_1056771_1056250 | -

Genes: sequence_2_1056771_1056250, sequence_1_284859_286313